Path2Models BMID000000141235: Arachidonic acid metabolism
Organism: Trichodesmium erythraeum (strain IMS101)
1 reaction and 4 genes.
The model assigns no subsystems; reactions are grouped by the KEGG pathway of their KEGG reaction, so a group may be only a fragment of its pathway. Arrows are two-way because the pipeline did not curate directions.

1. (5-Glutamyl)-peptide:amino-acid 5-glutamyltransferase, EC 2.3.2.2
   H(+) + an L-amino acid + leukotriene C4 <-> 5-L-glutamyl amino acid + leukotriene D4  (intracellular)
   Genes: Tery_0909 or Tery_2633 or MetaCyc_GJDR_916_MONOMER or MetaCyc_GJDR_2656_MONOMER